L-threonine biosynthesis in an organism or community that the file does not name
Subsystem of L_lactis_3A (DriesClose/Validation-PaRMMoSaHN), a genome-scale metabolic model of an organism or community that the file does not name. It holds 3 reactions and 2 genes.

1. ATP:L-homoserine O-phosphotransferase, EC 2.7.1.39
   ATP + L-Homoserine => H+ + ADP + O-Phospho-L-homoserine  (cytosol)
   Genes: EABAIN_06185

2. O-phospho-L-homoserine phosphate-lyase (adding water;L-threonine-forming), EC 4.2.3.1
   H2O + O-Phospho-L-homoserine <=> Phosphate + L-Threonine  (cytosol)
   Genes: EABAIN_11610

3. O-Phospho-4-hydroxy-L-threonine phospho-lyase (adding water), EC 4.2.3.1
   H2O + 4-(Phosphonooxy)-threonine <=> Phosphate + 4-Hydroxy-L-threonine  (cytosol)
   Genes: EABAIN_11610

Genes: EABAIN_11610, EABAIN_06185